Pathway: Metabolic pathways - Echinicola strongylocentroti (part 1 of 7)
KEGG pathway est01100
Organism: Echinicola strongylocentroti (Prokaryotes > Bacteria > Bacteroidota > Echinicola)
Projected from a reference pathway through KEGG orthologs, so not all of it need apply to this organism.
Class: Pathway map

Fatty acid biosynthesis, elongation (module M00083, complete in this genome)
1. Acetyl-[acyl-carrier protein] + Malonyl-[acyl-carrier protein] <=> Acetoacetyl-[acp]. Acetyl-[acyl-carrier protein] + Malonyl-[acyl-carrier protein] <=> Acetoacetyl-[acp] + CO2 + Acyl-carrier protein (R04355, EC 2.3.1.179). Catalysed by 3-oxoacyl-[acyl-carrier-protein] synthase II: fabF (DN752_11160), fabF (DN752_17190).
2. Acetoacetyl-[acp] <=> (3R)-3-Hydroxybutanoyl-[acyl-carrier protein]. (3R)-3-Hydroxybutanoyl-[acyl-carrier protein] + NADP+ <=> Acetoacetyl-[acp] + NADPH + H+ (R04533, EC 1.1.1.100). Catalysed by 3-oxoacyl-[acyl-carrier protein] reductase: DN752_00815, DN752_05675, fabG (DN752_06200).
3. (3R)-3-Hydroxybutanoyl-[acyl-carrier protein] <=> But-2-enoyl-[acyl-carrier protein]. (3R)-3-Hydroxybutanoyl-[acyl-carrier protein] <=> But-2-enoyl-[acyl-carrier protein] + H2O (R04428, EC 4.2.1.59). Catalysed by UDP-3-O-[3-hydroxymyristoyl] N-acetylglucosamine deacetylase / 3-hydroxyacyl-[acyl-carrier-protein] dehydratase: DN752_16935.
4. But-2-enoyl-[acyl-carrier protein] <=> Butyryl-[acp]. Butyryl-[acp] + NAD+ <=> But-2-enoyl-[acyl-carrier protein] + NADH + H+ (R04429, EC 1.3.1.9). Catalysed by enoyl-[acyl-carrier protein] reductase I: DN752_15975. Alternatively: Butyryl-[acp] + NADP+ <=> But-2-enoyl-[acyl-carrier protein] + NADPH + H+ (R04430, EC 1.3.1.10). Catalysed by enoyl-[acyl-carrier protein] reductase I: DN752_15975.
5. Butyryl-[acp] + Malonyl-[acyl-carrier protein] <=> 3-Oxohexanoyl-[acp]. Butyryl-[acp] + Malonyl-[acyl-carrier protein] <=> 3-Oxohexanoyl-[acp] + CO2 + Acyl-carrier protein (R04952, EC 2.3.1.179). Catalysed by 3-oxoacyl-[acyl-carrier-protein] synthase II: fabF.
6. 3-Oxohexanoyl-[acp] <=> (3R)-3-Hydroxyhexanoyl-[acyl-carrier protein]. (3R)-3-Hydroxyhexanoyl-[acyl-carrier protein] + NADP+ <=> 3-Oxohexanoyl-[acp] + NADPH + H+ (R04953, EC 1.1.1.100). Catalysed by 3-oxoacyl-[acyl-carrier protein] reductase: DN752_00815, DN752_05675, fabG.
7. (3R)-3-Hydroxyhexanoyl-[acyl-carrier protein] <=> trans-Hex-2-enoyl-[acp]. (3R)-3-Hydroxyhexanoyl-[acyl-carrier protein] <=> trans-Hex-2-enoyl-[acp] + H2O (R04954, EC 4.2.1.59). Catalysed by UDP-3-O-[3-hydroxymyristoyl] N-acetylglucosamine deacetylase / 3-hydroxyacyl-[acyl-carrier-protein] dehydratase: DN752_16935.
8. trans-Hex-2-enoyl-[acp] <=> Hexanoyl-[acp]. Hexanoyl-[acp] + NAD+ <=> trans-Hex-2-enoyl-[acp] + NADH + H+ (R04955, EC 1.3.1.9). Catalysed by enoyl-[acyl-carrier protein] reductase I: DN752_15975. Alternatively: Hexanoyl-[acp] + NADP+ <=> trans-Hex-2-enoyl-[acp] + NADPH + H+ (R04956, EC 1.3.1.10). Catalysed by enoyl-[acyl-carrier protein] reductase I: DN752_15975.
9. Hexanoyl-[acp] + Malonyl-[acyl-carrier protein] <=> 3-Oxooctanoyl-[acp]. Hexanoyl-[acp] + Malonyl-[acyl-carrier protein] <=> 3-Oxooctanoyl-[acp] + CO2 + Acyl-carrier protein (R04957, EC 2.3.1.179). Catalysed by 3-oxoacyl-[acyl-carrier-protein] synthase II: fabF.
10. 3-Oxooctanoyl-[acp] <=> (3R)-3-Hydroxyoctanoyl-[acyl-carrier protein]. (3R)-3-Hydroxyoctanoyl-[acyl-carrier protein] + NADP+ <=> 3-Oxooctanoyl-[acp] + NADPH + H+ (R04536, EC 1.1.1.100). Catalysed by 3-oxoacyl-[acyl-carrier protein] reductase: DN752_00815, DN752_05675, fabG.
11. (3R)-3-Hydroxyoctanoyl-[acyl-carrier protein] <=> trans-Oct-2-enoyl-[acp]. (3R)-3-Hydroxyoctanoyl-[acyl-carrier protein] <=> trans-Oct-2-enoyl-[acp] + H2O (R04537, EC 4.2.1.59). Catalysed by UDP-3-O-[3-hydroxymyristoyl] N-acetylglucosamine deacetylase / 3-hydroxyacyl-[acyl-carrier-protein] dehydratase: DN752_16935.
12. trans-Oct-2-enoyl-[acp] <=> Octanoyl-[acp]. Octanoyl-[acp] + NAD+ <=> trans-Oct-2-enoyl-[acp] + NADH + H+ (R04958, EC 1.3.1.9). Catalysed by enoyl-[acyl-carrier protein] reductase I: DN752_15975. Alternatively: Octanoyl-[acp] + NADP+ <=> trans-Oct-2-enoyl-[acp] + NADPH + H+ (R04959, EC 1.3.1.10). Catalysed by enoyl-[acyl-carrier protein] reductase I: DN752_15975.
13. Octanoyl-[acp] + Malonyl-[acyl-carrier protein] <=> 3-Oxodecanoyl-[acp]. Octanoyl-[acp] + Malonyl-[acyl-carrier protein] <=> 3-Oxodecanoyl-[acp] + CO2 + Acyl-carrier protein (R04960, EC 2.3.1.179). Catalysed by 3-oxoacyl-[acyl-carrier-protein] synthase II: fabF.
14. 3-Oxodecanoyl-[acp] <=> (3R)-3-Hydroxydecanoyl-[acyl-carrier protein]. (3R)-3-Hydroxydecanoyl-[acyl-carrier protein] + NADP+ <=> 3-Oxodecanoyl-[acp] + NADPH (R04534, EC 1.1.1.100). Catalysed by 3-oxoacyl-[acyl-carrier protein] reductase: DN752_00815, DN752_05675, fabG.
15. (3R)-3-Hydroxydecanoyl-[acyl-carrier protein] <=> trans-Dec-2-enoyl-[acp]. (3R)-3-Hydroxydecanoyl-[acyl-carrier protein] <=> trans-Dec-2-enoyl-[acp] + H2O (R04535, EC 4.2.1.59). Catalysed by UDP-3-O-[3-hydroxymyristoyl] N-acetylglucosamine deacetylase / 3-hydroxyacyl-[acyl-carrier-protein] dehydratase: DN752_16935.
16. trans-Dec-2-enoyl-[acp] <=> Decanoyl-[acp]. Decanoyl-[acp] + NAD+ <=> trans-Dec-2-enoyl-[acp] + NADH + H+ (R04961, EC 1.3.1.9). Catalysed by enoyl-[acyl-carrier protein] reductase I: DN752_15975. Alternatively: Decanoyl-[acp] + NADP+ <=> trans-Dec-2-enoyl-[acp] + NADPH + H+ (R04962, EC 1.3.1.10). Catalysed by enoyl-[acyl-carrier protein] reductase I: DN752_15975.
17. Decanoyl-[acp] + Malonyl-[acyl-carrier protein] <=> 3-Oxododecanoyl-[acp]. Decanoyl-[acp] + Malonyl-[acyl-carrier protein] <=> 3-Oxododecanoyl-[acp] + CO2 + Acyl-carrier protein (R04963, EC 2.3.1.179). Catalysed by 3-oxoacyl-[acyl-carrier-protein] synthase II: fabF.
18. 3-Oxododecanoyl-[acp] <=> (3R)-3-Hydroxydodecanoyl-[acyl-carrier protein]. (3R)-3-Hydroxydodecanoyl-[acyl-carrier protein] + NADP+ <=> 3-Oxododecanoyl-[acp] + NADPH + H+ (R04964, EC 1.1.1.100). Catalysed by 3-oxoacyl-[acyl-carrier protein] reductase: DN752_00815, DN752_05675, fabG.
19. (3R)-3-Hydroxydodecanoyl-[acyl-carrier protein] <=> trans-Dodec-2-enoyl-[acp]. (3R)-3-Hydroxydodecanoyl-[acyl-carrier protein] <=> trans-Dodec-2-enoyl-[acp] + H2O (R04965, EC 4.2.1.59). Catalysed by UDP-3-O-[3-hydroxymyristoyl] N-acetylglucosamine deacetylase / 3-hydroxyacyl-[acyl-carrier-protein] dehydratase: DN752_16935.
20. trans-Dodec-2-enoyl-[acp] <=> Dodecanoyl-[acyl-carrier protein]. Dodecanoyl-[acyl-carrier protein] + NAD+ <=> trans-Dodec-2-enoyl-[acp] + NADH + H+ (R04724, EC 1.3.1.9). Catalysed by enoyl-[acyl-carrier protein] reductase I: DN752_15975. Alternatively: Dodecanoyl-[acyl-carrier protein] + NADP+ <=> trans-Dodec-2-enoyl-[acp] + NADPH + H+ (R04725, EC 1.3.1.10). Catalysed by enoyl-[acyl-carrier protein] reductase I: DN752_15975.
21. Dodecanoyl-[acyl-carrier protein] + Malonyl-[acyl-carrier protein] <=> 3-Oxotetradecanoyl-[acp]. Dodecanoyl-[acyl-carrier protein] + Malonyl-[acyl-carrier protein] <=> 3-Oxotetradecanoyl-[acp] + CO2 + Acyl-carrier protein (R04726, EC 2.3.1.179). Catalysed by 3-oxoacyl-[acyl-carrier-protein] synthase II: fabF.
22. 3-Oxotetradecanoyl-[acp] <=> (3R)-3-Hydroxytetradecanoyl-[acyl-carrier protein]. (3R)-3-Hydroxytetradecanoyl-[acyl-carrier protein] + NADP+ <=> 3-Oxotetradecanoyl-[acp] + NADPH + H+ (R04566, EC 1.1.1.100). Catalysed by 3-oxoacyl-[acyl-carrier protein] reductase: DN752_00815, DN752_05675, fabG.
23. (3R)-3-Hydroxytetradecanoyl-[acyl-carrier protein] <=> trans-Tetradec-2-enoyl-[acp]. (3R)-3-Hydroxytetradecanoyl-[acyl-carrier protein] <=> trans-Tetradec-2-enoyl-[acp] + H2O (R04568, EC 4.2.1.59). Catalysed by UDP-3-O-[3-hydroxymyristoyl] N-acetylglucosamine deacetylase / 3-hydroxyacyl-[acyl-carrier-protein] dehydratase: DN752_16935.
24. trans-Tetradec-2-enoyl-[acp] <=> Tetradecanoyl-[acp]. Tetradecanoyl-[acp] + NAD+ <=> trans-Tetradec-2-enoyl-[acp] + NADH + H+ (R04966, EC 1.3.1.9). Catalysed by enoyl-[acyl-carrier protein] reductase I: DN752_15975. Alternatively: Tetradecanoyl-[acp] + NADP+ <=> trans-Tetradec-2-enoyl-[acp] + NADPH + H+ (R04967, EC 1.3.1.10). Catalysed by enoyl-[acyl-carrier protein] reductase I: DN752_15975.
25. Tetradecanoyl-[acp] + Malonyl-[acyl-carrier protein] <=> 3-Oxohexadecanoyl-[acp]. Tetradecanoyl-[acp] + Malonyl-[acyl-carrier protein] <=> 3-Oxohexadecanoyl-[acp] + CO2 + Acyl-carrier protein (R04968, EC 2.3.1.179). Catalysed by 3-oxoacyl-[acyl-carrier-protein] synthase II: fabF.
26. 3-Oxohexadecanoyl-[acp] <=> (3R)-3-Hydroxypalmitoyl-[acyl-carrier protein]. (3R)-3-Hydroxypalmitoyl-[acyl-carrier protein] + NADP+ <=> 3-Oxohexadecanoyl-[acp] + NADPH + H+ (R04543, EC 1.1.1.100). Catalysed by 3-oxoacyl-[acyl-carrier protein] reductase: DN752_00815, DN752_05675, fabG.
27. (3R)-3-Hydroxypalmitoyl-[acyl-carrier protein] <=> trans-Hexadec-2-enoyl-[acp]. (3R)-3-Hydroxypalmitoyl-[acyl-carrier protein] <=> trans-Hexadec-2-enoyl-[acp] + H2O (R04544, EC 4.2.1.59). Catalysed by UDP-3-O-[3-hydroxymyristoyl] N-acetylglucosamine deacetylase / 3-hydroxyacyl-[acyl-carrier-protein] dehydratase: DN752_16935.
28. trans-Hexadec-2-enoyl-[acp] <=> Hexadecanoyl-[acp]. Hexadecanoyl-[acp] + NAD+ <=> trans-Hexadec-2-enoyl-[acp] + NADH + H+ (R04969, EC 1.3.1.9). Catalysed by enoyl-[acyl-carrier protein] reductase I: DN752_15975. Alternatively: Hexadecanoyl-[acp] + NADP+ <=> trans-Hexadec-2-enoyl-[acp] + NADPH + H+ (R04970, EC 1.3.1.10). Catalysed by enoyl-[acyl-carrier protein] reductase I: DN752_15975.

Tetrahydrofolate biosynthesis, GTP => THF (module M00126, complete in this genome)
1. GTP <=> Formamidopyrimidine nucleoside triphosphate. GTP + H2O <=> Formamidopyrimidine nucleoside triphosphate (R00428, EC 3.5.4.16). Catalysed by GTP cyclohydrolase IA: DN752_16360.
2. Formamidopyrimidine nucleoside triphosphate <=> 2,5-Diaminopyrimidine nucleoside triphosphate. Formamidopyrimidine nucleoside triphosphate + H2O <=> 2,5-Diaminopyrimidine nucleoside triphosphate + Formate (R05046, EC 3.5.4.16). Catalysed by GTP cyclohydrolase IA: DN752_16360.
3. 2,5-Diaminopyrimidine nucleoside triphosphate <=> 2,5-Diamino-6-(5'-triphosphoryl-3',4'-trihydroxy-2'-oxopentyl)-amino-4-oxopyrimidine (R05048, EC 3.5.4.16). Catalysed by GTP cyclohydrolase IA: DN752_16360.
4. 2,5-Diamino-6-(5'-triphosphoryl-3',4'-trihydroxy-2'-oxopentyl)-amino-4-oxopyrimidine <=> 7,8-Dihydroneopterin 3'-triphosphate. 7,8-Dihydroneopterin 3'-triphosphate + H2O <=> 2,5-Diamino-6-(5'-triphosphoryl-3',4'-trihydroxy-2'-oxopentyl)-amino-4-oxopyrimidine (R04639, EC 3.5.4.16). Catalysed by GTP cyclohydrolase IA: DN752_16360.
5. 7,8-Dihydroneopterin 3'-triphosphate <=> Dihydroneopterin phosphate. Reaction R04638. No gene is listed for this step.
6. Dihydroneopterin phosphate <=> 7,8-Dihydroneopterin. Reaction R04621. No gene is listed for this step.
* Alternative to steps 5-6: 7,8-Dihydroneopterin 3'-triphosphate <=> 7,8-Dihydroneopterin. 7,8-Dihydroneopterin 3'-triphosphate + 3 H2O <=> 7,8-Dihydroneopterin + 3 Orthophosphate (R04620, EC 3.1.3.1). Catalysed by alkaline phosphatase: DN752_19230; alkaline phosphatase D: DN752_20895, DN752_22840.
7. 7,8-Dihydroneopterin <=> 6-(Hydroxymethyl)-7,8-dihydropterin. 7,8-Dihydroneopterin <=> Glycolaldehyde + 6-(Hydroxymethyl)-7,8-dihydropterin (R03504, EC 4.1.2.25). Catalysed by 7,8-dihydroneopterin aldolase/epimerase/oxygenase: folB (DN752_07090).
8. 6-(Hydroxymethyl)-7,8-dihydropterin <=> 6-Hydroxymethyl-7,8-dihydropterin diphosphate. ATP + 6-(Hydroxymethyl)-7,8-dihydropterin <=> AMP + 6-Hydroxymethyl-7,8-dihydropterin diphosphate (R03503, EC 2.7.6.3). Catalysed by 2-amino-4-hydroxy-6-hydroxymethyldihydropteridine diphosphokinase: folK (DN752_20270).
9. From the product of step 7: 6-(Hydroxymethyl)-7,8-dihydropterin <=> Dihydropteroate. 6-(Hydroxymethyl)-7,8-dihydropterin + 4-Aminobenzoate <=> Dihydropteroate + H2O (R03066, EC 2.5.1.15). Catalysed by dihydropteroate synthase: folP (DN752_07255).
10. From the product of step 8: 6-Hydroxymethyl-7,8-dihydropterin diphosphate <=> Dihydropteroate. 6-Hydroxymethyl-7,8-dihydropterin diphosphate + 4-Aminobenzoate <=> Diphosphate + Dihydropteroate (R03067, EC 2.5.1.15). Catalysed by dihydropteroate synthase: folP.
11. Dihydropteroate <=> Dihydrofolate. ATP + Dihydropteroate + L-Glutamate <=> ADP + Orthophosphate + Dihydrofolate (R02237, EC 6.3.2.12, 6.3.2.17). Catalysed by dihydrofolate synthase / folylpolyglutamate synthase: DN752_00895.
12. Dihydrofolate <=> Tetrahydrofolate. Tetrahydrofolate + NAD+ <=> Dihydrofolate + NADH + H+ (R00936, EC 1.5.1.3). Catalysed by dihydrofolate reductase: DN752_18225. Alternatively: Tetrahydrofolate + NADP+ <=> Dihydrofolate + NADPH + H+ (R00939, EC 1.5.1.3). Catalysed by dihydrofolate reductase: DN752_18225.

Pentose phosphate pathway (Pentose phosphate cycle) (module M00004, complete in this genome)
1. beta-D-Glucose 6-phosphate <=> D-Glucono-1,5-lactone 6-phosphate. beta-D-Glucose 6-phosphate + NADP+ <=> D-Glucono-1,5-lactone 6-phosphate + NADPH + H+ (R02736, EC 1.1.1.363, 1.1.1.49). Catalysed by glucose-6-phosphate 1-dehydrogenase: zwf (DN752_20660). Alternatively: beta-D-Glucose 6-phosphate + NAD+ <=> D-Glucono-1,5-lactone 6-phosphate + NADH + H+ (R10907, EC 1.1.1.363). Catalysed by glucose-6-phosphate 1-dehydrogenase: zwf.
2. D-Glucono-1,5-lactone 6-phosphate <=> 6-Phospho-D-gluconate. D-Glucono-1,5-lactone 6-phosphate + H2O <=> 6-Phospho-D-gluconate (R02035, EC 3.1.1.31). Catalysed by 6-phosphogluconolactonase: pgl (DN752_20665); 6-phosphogluconolactonase: DN752_02000.
3. 6-Phospho-D-gluconate <=> D-Ribulose 5-phosphate. 6-Phospho-D-gluconate + NADP+ <=> D-Ribulose 5-phosphate + CO2 + NADPH + H+ (R01528, EC 1.1.1.44). Catalysed by 6-phosphogluconate dehydrogenase: DN752_05550, DN752_08710, DN752_20655. Alternatively: 6-Phospho-D-gluconate + NAD+ <=> D-Ribulose 5-phosphate + CO2 + NADH + H+ (R10221, EC 1.1.1.343). Catalysed by 6-phosphogluconate dehydrogenase: DN752_05550, DN752_08710, DN752_20655.
4. D-Ribulose 5-phosphate <=> D-Xylulose 5-phosphate (R01529, EC 5.1.3.1). Catalysed by ribulose-phosphate 3-epimerase: DN752_00100.
5. From the product of step 3: D-Ribulose 5-phosphate <=> D-Ribose 5-phosphate. D-Ribose 5-phosphate <=> D-Ribulose 5-phosphate (R01056, EC 5.3.1.6). Catalysed by ribose 5-phosphate isomerase B: rpiB (DN752_11975), DN752_20650.
6. D-Ribose 5-phosphate + D-Xylulose 5-phosphate <=> Sedoheptulose 7-phosphate + D-Glyceraldehyde 3-phosphate. Sedoheptulose 7-phosphate + D-Glyceraldehyde 3-phosphate <=> D-Ribose 5-phosphate + D-Xylulose 5-phosphate (R01641, EC 2.2.1.1). Catalysed by transketolase: DN752_21285, DN752_21290.
7. Sedoheptulose 7-phosphate + D-Glyceraldehyde 3-phosphate <=> D-Erythrose 4-phosphate + D-Fructose 6-phosphate (R08575, EC 2.2.1.2). Catalysed by transaldolase: fsa (DN752_18520).
8. D-Erythrose 4-phosphate + D-Xylulose 5-phosphate <=> D-Fructose 6-phosphate + D-Glyceraldehyde 3-phosphate. D-Fructose 6-phosphate + D-Glyceraldehyde 3-phosphate <=> D-Erythrose 4-phosphate + D-Xylulose 5-phosphate (R01067, EC 2.2.1.1). Catalysed by transketolase: DN752_21285, DN752_21290.
9. D-Fructose 6-phosphate <=> alpha-D-Glucose 6-phosphate. alpha-D-Glucose 6-phosphate <=> D-Fructose 6-phosphate (R13199, EC 5.3.1.9). Catalysed by glucose-6-phosphate isomerase: DN752_03820.
10. alpha-D-Glucose 6-phosphate <=> beta-D-Glucose 6-phosphate (R02739, EC 5.3.1.9). Catalysed by glucose-6-phosphate isomerase: DN752_03820.

Citrate cycle (TCA cycle, Krebs cycle) (module M00009, complete in this genome)
1. Acetyl-CoA + Oxaloacetate <=> Citrate. Citrate + CoA <=> Acetyl-CoA + H2O + Oxaloacetate (R00351, EC 2.3.3.1). Catalysed by citrate synthase: gltA (DN752_22085).
2. Citrate <=> Isocitrate. Citrate <=> cis-Aconitate + H2O (R01325, EC 4.2.1.3). Catalysed by aconitate hydratase A / 2-methylisocitrate dehydratase: acnA (DN752_03890), DN752_18675. Then: Isocitrate <=> cis-Aconitate + H2O (R01900, EC 4.2.1.3). Catalysed by aconitate hydratase A / 2-methylisocitrate dehydratase: acnA, DN752_18675. Alternatively: Citrate <=> Isocitrate (R01324, EC 4.2.1.3). Catalysed by aconitate hydratase A / 2-methylisocitrate dehydratase: acnA, DN752_18675.
3. Isocitrate <=> 2-Oxoglutarate. Isocitrate + NADP+ <=> Oxalosuccinate + NADPH + H+ (R01899, EC 1.1.1.42). Catalysed by isocitrate dehydrogenase: DN752_04010, DN752_15185. Then: Oxalosuccinate <=> 2-Oxoglutarate + CO2 (R00268, EC 1.1.1.42). Catalysed by isocitrate dehydrogenase: DN752_04010, DN752_15185. Alternatively: Isocitrate + NADP+ <=> 2-Oxoglutarate + CO2 + NADPH + H+ (R00267, EC 1.1.1.42). Catalysed by isocitrate dehydrogenase: DN752_04010, DN752_15185.
4. 2-Oxoglutarate + Enzyme N6-(lipoyl)lysine => [Dihydrolipoyllysine-residue succinyltransferase] S-succinyldihydrolipoyllysine. 2-Oxoglutarate + Thiamin diphosphate <=> 3-Carboxy-1-hydroxypropyl-ThPP + CO2 (R00621, EC 1.2.4.2). Catalysed by 2-oxoglutarate dehydrogenase E1 component: DN752_10215. Then: 3-Carboxy-1-hydroxypropyl-ThPP + Enzyme N6-(lipoyl)lysine <=> [Dihydrolipoyllysine-residue succinyltransferase] S-succinyldihydrolipoyllysine + Thiamin diphosphate (R03316, EC 1.2.4.2). Catalysed by 2-oxoglutarate dehydrogenase E1 component: DN752_10215. Alternatively: 2-Oxoglutarate + Enzyme N6-(lipoyl)lysine <=> [Dihydrolipoyllysine-residue succinyltransferase] S-succinyldihydrolipoyllysine + CO2 (R01700, EC 1.2.4.2). Catalysed by 2-oxoglutarate dehydrogenase E1 component: DN752_10215.
5. [Dihydrolipoyllysine-residue succinyltransferase] S-succinyldihydrolipoyllysine => Succinyl-CoA + Enzyme N6-(dihydrolipoyl)lysine. Succinyl-CoA + Enzyme N6-(dihydrolipoyl)lysine <=> CoA + [Dihydrolipoyllysine-residue succinyltransferase] S-succinyldihydrolipoyllysine (R02570, EC 2.3.1.61). Catalysed by 2-oxoglutarate dehydrogenase E2 component (dihydrolipoamide succinyltransferase): DN752_10210, DN752_18215.
6. Enzyme N6-(dihydrolipoyl)lysine <=> Enzyme N6-(lipoyl)lysine. Enzyme N6-(dihydrolipoyl)lysine + NAD+ <=> Enzyme N6-(lipoyl)lysine + NADH + H+ (R07618, EC 1.8.1.4). Catalysed by dihydrolipoyl dehydrogenase: lpdA (DN752_06195), lpdA (DN752_10200).
7. Succinyl-CoA <=> Succinate. ATP + Succinate + CoA <=> ADP + Orthophosphate + Succinyl-CoA (R00405, EC 6.2.1.5). Catalysed by succinyl-CoA synthetase alpha subunit: DN752_06645; succinyl-CoA synthetase beta subunit: DN752_21190.
8. Succinate <=> Fumarate. Quinone + Succinate <=> Hydroquinone + Fumarate (R02164, EC 1.3.5.1). Catalysed by succinate dehydrogenase flavoprotein subunit: DN752_20320; succinate dehydrogenase iron-sulfur subunit: DN752_20325; succinate dehydrogenase cytochrome b subunit: DN752_20315.
9. Fumarate <=> (S)-Malate. (S)-Malate <=> Fumarate + H2O (R01082, EC 4.2.1.2). Catalysed by fumarate hydratase, class II: fumC (DN752_13055).
10. (S)-Malate <=> Oxaloacetate. (S)-Malate + NAD+ <=> Oxaloacetate + NADH + H+ (R00342, EC 1.1.1.37). Catalysed by malate dehydrogenase: mdh (DN752_16025).

Valine/isoleucine biosynthesis, pyruvate => valine / 2-oxobutanoate => isoleucine (module M00019, complete in this genome)
1. Pyruvate <=> (S)-2-Acetolactate. (S)-2-Acetolactate + CO2 <=> 2 Pyruvate (R00226, EC 2.2.1.6). Catalysed by acetolactate synthase I/II/III large subunit: ilvB (DN752_15925); acetolactate synthase I/III small subunit: DN752_15930.
2. (S)-2-Acetolactate <=> 3-Hydroxy-3-methyl-2-oxobutanoic acid (R05071, EC 1.1.1.86). Catalysed by ketol-acid reductoisomerase: ilvC (DN752_15935).
3. 3-Hydroxy-3-methyl-2-oxobutanoic acid => (R)-2,3-Dihydroxy-3-methylbutanoate. (R)-2,3-Dihydroxy-3-methylbutanoate + NADP+ <=> 3-Hydroxy-3-methyl-2-oxobutanoic acid + NADPH + H+ (R04440, EC 1.1.1.86). Catalysed by ketol-acid reductoisomerase: ilvC.
* Alternative to steps 2-3: (S)-2-Acetolactate => (R)-2,3-Dihydroxy-3-methylbutanoate. (R)-2,3-Dihydroxy-3-methylbutanoate + NADP+ <=> (S)-2-Acetolactate + NADPH + H+ (R04439, EC 1.1.1.86). Catalysed by ketol-acid reductoisomerase: ilvC.
4. (R)-2,3-Dihydroxy-3-methylbutanoate <=> 3-Methyl-2-oxobutanoic acid. (R)-2,3-Dihydroxy-3-methylbutanoate <=> 3-Methyl-2-oxobutanoic acid + H2O (R04441, EC 4.2.1.9). Catalysed by dihydroxy-acid dehydratase: ilvD (DN752_15920).
5. 3-Methyl-2-oxobutanoic acid <=> L-Valine. L-Valine + 2-Oxoglutarate <=> 3-Methyl-2-oxobutanoic acid + L-Glutamate (R01214, EC 2.6.1.42). Catalysed by branched-chain amino acid aminotransferase: DN752_06615, DN752_14045, DN752_16655.
6. New starting compound: 2-Oxobutanoate <=> (S)-2-Aceto-2-hydroxybutanoate. Pyruvate + 2-Oxobutanoate <=> (S)-2-Aceto-2-hydroxybutanoate + CO2 (R08648, EC 2.2.1.6). Catalysed by acetolactate synthase I/II/III large subunit: ilvB; acetolactate synthase I/III small subunit: DN752_15930.
7. (S)-2-Aceto-2-hydroxybutanoate <=> (R)-3-Hydroxy-3-methyl-2-oxopentanoate (R05069, EC 1.1.1.86). Catalysed by ketol-acid reductoisomerase: ilvC.
8. (R)-3-Hydroxy-3-methyl-2-oxopentanoate => (R)-2,3-Dihydroxy-3-methylpentanoate. (R)-2,3-Dihydroxy-3-methylpentanoate + NADP+ <=> (R)-3-Hydroxy-3-methyl-2-oxopentanoate + NADPH + H+ (R05068, EC 1.1.1.86). Catalysed by ketol-acid reductoisomerase: ilvC.
9. (R)-2,3-Dihydroxy-3-methylpentanoate <=> (S)-3-Methyl-2-oxopentanoic acid. (R)-2,3-Dihydroxy-3-methylpentanoate <=> (S)-3-Methyl-2-oxopentanoic acid + H2O (R05070, EC 4.2.1.9). Catalysed by dihydroxy-acid dehydratase: ilvD.
10. (S)-3-Methyl-2-oxopentanoic acid <=> L-Isoleucine. L-Isoleucine + 2-Oxoglutarate <=> (S)-3-Methyl-2-oxopentanoic acid + L-Glutamate (R02199, EC 2.6.1.42). Catalysed by branched-chain amino acid aminotransferase: DN752_06615, DN752_14045, DN752_16655.

De novo purine biosynthesis, PRPP + glutamine => IMP (module M00048, complete in this genome)
1. 5-Phospho-alpha-D-ribose 1-diphosphate + L-Glutamine <=> 5-Phosphoribosylamine. 5-Phosphoribosylamine + Diphosphate + L-Glutamate <=> L-Glutamine + 5-Phospho-alpha-D-ribose 1-diphosphate + H2O (R01072, EC 2.4.2.14). Catalysed by amidophosphoribosyltransferase: DN752_06400.
2. 5-Phosphoribosylamine <=> 5'-Phosphoribosylglycinamide. ATP + 5-Phosphoribosylamine + Glycine <=> ADP + Orthophosphate + 5'-Phosphoribosylglycinamide (R04144, EC 6.3.4.13). Catalysed by phosphoribosylamine---glycine ligase: DN752_07375.
3. 5'-Phosphoribosylglycinamide <=> 5'-Phosphoribosyl-N-formylglycinamide. 10-Formyltetrahydrofolate + 5'-Phosphoribosylglycinamide <=> Tetrahydrofolate + 5'-Phosphoribosyl-N-formylglycinamide (R04325, EC 2.1.2.2). Catalysed by phosphoribosylglycinamide formyltransferase 1: purN (DN752_11295).
4. 5'-Phosphoribosyl-N-formylglycinamide <=> 2-(Formamido)-N1-(5'-phosphoribosyl)acetamidine. ATP + 5'-Phosphoribosyl-N-formylglycinamide + L-Glutamine + H2O <=> ADP + Orthophosphate + 2-(Formamido)-N1-(5'-phosphoribosyl)acetamidine + L-Glutamate (R04463, EC 6.3.5.3). Catalysed by phosphoribosylformylglycinamidine synthase: DN752_05750.
5. 2-(Formamido)-N1-(5'-phosphoribosyl)acetamidine <=> Aminoimidazole ribotide. ATP + 2-(Formamido)-N1-(5'-phosphoribosyl)acetamidine <=> ADP + Orthophosphate + Aminoimidazole ribotide (R04208, EC 6.3.3.1). Catalysed by phosphoribosylformylglycinamidine cyclo-ligase: DN752_10005.
6. Aminoimidazole ribotide <=> 5-Carboxyamino-1-(5-phospho-D-ribosyl)imidazole. ATP + Aminoimidazole ribotide + HCO3- <=> ADP + Orthophosphate + 5-Carboxyamino-1-(5-phospho-D-ribosyl)imidazole (R07404, EC 6.3.4.18). Catalysed by 5-(carboxyamino)imidazole ribonucleotide synthase: DN752_11425.
7. 5-Carboxyamino-1-(5-phospho-D-ribosyl)imidazole <=> 1-(5-Phospho-D-ribosyl)-5-amino-4-imidazolecarboxylate (R07405, EC 5.4.99.18). Catalysed by 5-(carboxyamino)imidazole ribonucleotide mutase: purE (DN752_11420).
8. 1-(5-Phospho-D-ribosyl)-5-amino-4-imidazolecarboxylate <=> 1-(5'-Phosphoribosyl)-5-amino-4-(N-succinocarboxamide)-imidazole. ATP + 1-(5-Phospho-D-ribosyl)-5-amino-4-imidazolecarboxylate + L-Aspartate <=> ADP + Orthophosphate + 1-(5'-Phosphoribosyl)-5-amino-4-(N-succinocarboxamide)-imidazole (R04591, EC 6.3.2.6). Catalysed by phosphoribosylaminoimidazole-succinocarboxamide synthase: DN752_01885.
9. 1-(5'-Phosphoribosyl)-5-amino-4-(N-succinocarboxamide)-imidazole <=> 1-(5'-Phosphoribosyl)-5-amino-4-imidazolecarboxamide. 1-(5'-Phosphoribosyl)-5-amino-4-(N-succinocarboxamide)-imidazole <=> Fumarate + 1-(5'-Phosphoribosyl)-5-amino-4-imidazolecarboxamide (R04559, EC 4.3.2.2). Catalysed by adenylosuccinate lyase: DN752_08355.
10. 1-(5'-Phosphoribosyl)-5-amino-4-imidazolecarboxamide <=> 1-(5'-Phosphoribosyl)-5-formamido-4-imidazolecarboxamide. 10-Formyltetrahydrofolate + 1-(5'-Phosphoribosyl)-5-amino-4-imidazolecarboxamide <=> Tetrahydrofolate + 1-(5'-Phosphoribosyl)-5-formamido-4-imidazolecarboxamide (R04560, EC 2.1.2.3). Catalysed by phosphoribosylaminoimidazolecarboxamide formyltransferase / IMP cyclohydrolase: DN752_11290.
11. 1-(5'-Phosphoribosyl)-5-formamido-4-imidazolecarboxamide <=> IMP. IMP + H2O <=> 1-(5'-Phosphoribosyl)-5-formamido-4-imidazolecarboxamide (R01127, EC 3.5.4.10). Catalysed by phosphoribosylaminoimidazolecarboxamide formyltransferase / IMP cyclohydrolase: DN752_11290.

Glycolysis (Embden-Meyerhof pathway), glucose => pyruvate (module M00001, complete in this genome)
1. alpha-D-Glucose <=> alpha-D-Glucose 6-phosphate. ATP + alpha-D-Glucose <=> ADP + alpha-D-Glucose 6-phosphate (R01786, EC 2.7.1.2). Catalysed by glucokinase: DN752_02955, DN752_23135. Alternatively: Polyphosphate + alpha-D-Glucose <=> Polyphosphate + alpha-D-Glucose 6-phosphate (R02189, EC 2.7.1.63). Catalysed by polyphosphate glucokinase: DN752_15520.
2. alpha-D-Glucose 6-phosphate <=> D-Fructose 6-phosphate. Reaction R13199 (DN752_03820), as in step 9 of module M00004.
3. D-Fructose 6-phosphate <=> D-Fructose 1,6-bisphosphate. ATP + D-Fructose 6-phosphate <=> ADP + D-Fructose 1,6-bisphosphate (R00756, EC 2.7.1.11). Catalysed by 6-phosphofructokinase 1: pfkA (DN752_17245), pfkA (DN752_17515).
4. D-Fructose 1,6-bisphosphate <=> Glycerone phosphate + D-Glyceraldehyde 3-phosphate (R01068, EC 4.1.2.13). Catalysed by fructose-bisphosphate aldolase, class II: DN752_20570.
5. Glycerone phosphate <=> D-Glyceraldehyde 3-phosphate. D-Glyceraldehyde 3-phosphate <=> Glycerone phosphate (R01015, EC 5.3.1.1). Catalysed by triosephosphate isomerase (TIM): DN752_13030.
6. D-Glyceraldehyde 3-phosphate <=> 3-Phospho-D-glyceroyl phosphate. D-Glyceraldehyde 3-phosphate + Orthophosphate + NAD+ <=> 3-Phospho-D-glyceroyl phosphate + NADH + H+ (R01061, EC 1.2.1.12). Catalysed by glyceraldehyde 3-phosphate dehydrogenase (phosphorylating): gap (DN752_21440), gap (DN752_21825).
7. 3-Phospho-D-glyceroyl phosphate <=> 3-Phospho-D-glycerate. ATP + 3-Phospho-D-glycerate <=> ADP + 3-Phospho-D-glyceroyl phosphate (R01512, EC 2.7.2.3). Catalysed by phosphoglycerate kinase: pgk (DN752_08210).
8. 3-Phospho-D-glycerate <=> 2-Phospho-D-glycerate. 2-Phospho-D-glycerate <=> 3-Phospho-D-glycerate (R01518, EC 5.4.2.12). Catalysed by 2,3-bisphosphoglycerate-independent phosphoglycerate mutase: DN752_10430.
9. 2-Phospho-D-glycerate <=> Phosphoenolpyruvate. 2-Phospho-D-glycerate <=> Phosphoenolpyruvate + H2O (R00658, EC 4.2.1.11). Catalysed by enolase 1/2/3: DN752_07665.
10. Phosphoenolpyruvate <=> Pyruvate. ATP + Pyruvate <=> ADP + Phosphoenolpyruvate (R00200, EC 2.7.1.40). Catalysed by pyruvate kinase: pyk (DN752_17205).

Heme biosynthesis, plants and bacteria, glutamate => heme (module M00121, complete in this genome)
1. L-Glutamate <=> L-Glutamyl-tRNA(Glu). tRNA(Glu) + L-Glutamate + ATP <=> L-Glutamyl-tRNA(Glu) + Diphosphate + AMP (R05578, EC 6.1.1.17). Catalysed by glutamyl-tRNA synthetase: DN752_12850.
2. L-Glutamyl-tRNA(Glu) <=> (S)-4-Amino-5-oxopentanoate. L-Glutamyl-tRNA(Glu) + NADPH + H+ <=> (S)-4-Amino-5-oxopentanoate + tRNA(Glu) + NADP+ (R04109, EC 1.2.1.70). Catalysed by glutamyl-tRNA reductase: DN752_07205, hemA (DN752_18290).
3. (S)-4-Amino-5-oxopentanoate <=> 5-Aminolevulinate. 5-Aminolevulinate <=> (S)-4-Amino-5-oxopentanoate (R02272, EC 5.4.3.8). Catalysed by glutamate-1-semialdehyde 2,1-aminomutase: hemL (DN752_07285).
4. 5-Aminolevulinate <=> Porphobilinogen. 2 5-Aminolevulinate <=> Porphobilinogen + 2 H2O (R00036, EC 4.2.1.24). Catalysed by porphobilinogen synthase: DN752_09240.
5. Porphobilinogen <=> Hydroxymethylbilane. 4 Porphobilinogen + H2O <=> Hydroxymethylbilane + 4 Ammonia (R00084, EC 2.5.1.61). Catalysed by hydroxymethylbilane synthase: DN752_14695.
6. Hydroxymethylbilane <=> Uroporphyrinogen III. Hydroxymethylbilane <=> Uroporphyrinogen III + H2O (R03165, EC 4.2.1.75). Catalysed by uroporphyrinogen-III synthase: DN752_09480.
7. Uroporphyrinogen III <=> Coproporphyrinogen III. Uroporphyrinogen III <=> Coproporphyrinogen III + 4 CO2 (R03197, EC 4.1.1.37). Catalysed by uroporphyrinogen decarboxylase: hemE (DN752_14585).
8. Coproporphyrinogen III <=> Protoporphyrinogen IX. Coproporphyrinogen III + Oxygen <=> Protoporphyrinogen IX + 2 CO2 + 2 H2O (R03220, EC 1.3.3.3). Catalysed by coproporphyrinogen III oxidase: DN752_01950. Alternatively: Coproporphyrinogen III + 2 S-Adenosyl-L-methionine <=> Protoporphyrinogen IX + 2 CO2 + 2 L-Methionine + 2 5'-Deoxyadenosine (R06895, EC 1.3.98.3). Catalysed by oxygen-independent coproporphyrinogen III oxidase: hemN (DN752_03690).
9. Protoporphyrinogen IX <=> Protoporphyrin. Protoporphyrinogen IX + 3 Acceptor <=> Protoporphyrin + 3 Reduced acceptor (R12605, EC 1.3.99.-). Catalysed by protoporphyrinogen IX oxidase: DN752_06595.
10. Protoporphyrin <=> Heme. Protoporphyrin + Fe2+ <=> Heme + 2 H+ (R00310, EC 4.98.1.1). Catalysed by protoporphyrin/coproporphyrin ferrochelatase: DN752_09575.

Histidine biosynthesis, PRPP => histidine (module M00026, complete in this genome)
1. 5-Phospho-alpha-D-ribose 1-diphosphate <=> 1-(5-Phospho-D-ribosyl)-ATP. 1-(5-Phospho-D-ribosyl)-ATP + Diphosphate <=> ATP + 5-Phospho-alpha-D-ribose 1-diphosphate (R01071, EC 2.4.2.17). Catalysed by ATP phosphoribosyltransferase: DN752_18285.
2. 1-(5-Phospho-D-ribosyl)-ATP <=> Phosphoribosyl-AMP. 1-(5-Phospho-D-ribosyl)-ATP + H2O <=> Phosphoribosyl-AMP + Diphosphate (R04035, EC 3.6.1.31). Catalysed by phosphoribosyl-AMP cyclohydrolase / phosphoribosyl-ATP pyrophosphohydrolase: DN752_18605.
3. Phosphoribosyl-AMP <=> 5-(5-Phospho-D-ribosylaminoformimino)-1-(5-phosphoribosyl)-imidazole-4-carboxamide. Phosphoribosyl-AMP + H2O <=> 5-(5-Phospho-D-ribosylaminoformimino)-1-(5-phosphoribosyl)-imidazole-4-carboxamide (R04037, EC 3.5.4.19). Catalysed by phosphoribosyl-AMP cyclohydrolase / phosphoribosyl-ATP pyrophosphohydrolase: DN752_18605.
4. 5-(5-Phospho-D-ribosylaminoformimino)-1-(5-phosphoribosyl)-imidazole-4-carboxamide <=> N-(5'-Phospho-D-1'-ribulosylformimino)-5-amino-1-(5''-phospho-D-ribosyl)-4-imidazolecarboxamide (R04640, EC 5.3.1.16). Catalysed by phosphoribosylformimino-5-aminoimidazole carboxamide ribotide isomerase: DN752_11035, hisA (DN752_18595).
